Lactobacillus rhamnosus strain Lrh46 (Tjmoutinho/Lactobacillus): Glyoxylate and dicarboxylate metabolism
Organism: Lacticaseibacillus rhamnosus
8 reactions and 8 genes.
The model file names no subsystems; reactions are grouped by the subsystem or pathway that their identifiers have in BiGG, VMH, KEGG or MetaCyc, so a group may be only a fragment of its pathway.

1. (R)-Glycerate:NAD+ oxidoreductase, EC 1.1.1.60
   NAD + Glycerate ⇌ NADH + H+ + Tartronate semialdehyde  (cytosol)
   Genes: 47715_._281_._peg_._1318 or 47715_._281_._peg_._1318

2. (R)-Glycerate:NADP+ oxidoreductase, EC 1.1.1.60
   NADP + Glycerate ⇌ NADPH + H+ + Tartronate semialdehyde  (cytosol)
   Genes: 47715_._281_._peg_._1318 or 47715_._281_._peg_._1318

3. glycine synthase, EC 1.4.4.2, 1.8.1.4, 2.1.2.10
   NAD + Glycine + Tetrahydrofolate ⇌ NADH + CO2 + NH3 + 5-10-Methylenetetrahydrofolate  (cytosol)
   Genes: 47715_._281_._peg_._2978

4. 4-hydroxy-2-oxoglutarate glyoxylate-lyase (pyruvate-forming), EC 4.1.3.16, 4.1.3.42
   4-Hydroxy-2-oxoglutarate ⇌ Pyruvate + Glyoxalate  (cytosol)
   Genes: ((47715_._281_._peg_._437 or 47715_._281_._peg_._445) and 47715_._281_._peg_._445) or 47715_._281_._peg_._445

5. Glycolate:NADP+ oxidoreductase, EC 1.1.1.26, 1.1.1.79
   NADP + Glycolate ⇌ NADPH + Glyoxalate + H+  (cytosol)
   Genes: 47715_._281_._peg_._608 and 47715_._281_._peg_._608

6. Glycolate:NAD+ oxidoreductase, EC 1.1.1.26, 1.1.1.29, 1.1.99.14
   NAD + Glycolate ⇌ NADH + Glyoxalate + H+  (cytosol)
   Genes: (47715_._281_._peg_._608 and 47715_._281_._peg_._608) or 47715_._281_._peg_._608

7. 2-Phosphoglycolate phosphohydrolase, EC 3.1.3.18
   H2O + 2-Phosphoglycolate → Phosphate + Glycolate  (cytosol)
   Genes: 47715_._281_._peg_._2526

8. hydroxypyruvate carboxy-lyase (glycolaldehyde-forming), EC 4.1.1.40
   H+ + Hydroxypyruvate ⇌ CO2 + Glycolaldehyde  (cytosol)
   Genes: 47715_._281_._peg_._2869 or 47715_._281_._peg_._2870